model.sbml (mishakula-group/BioEMMA_article): Citrate cycle (TCA cycle)
Organism: an organism or community that the file does not name
12 reactions and 29 genes.
The model file names no subsystems; reactions are grouped by the subsystem or pathway that their identifiers have in BiGG, VMH, KEGG or MetaCyc, so a group may be only a fragment of its pathway.

- ATP + CoA + Succinate ⇌ ADP + Phosphate + Succinyl-CoA in the cytosol. Succinate Thiokinase (EC 6.2.1.5), encoded by cma:Cmaq_1221 or eco:b0728 or mvn:Mevan_0157 or eco:b0729.
- Succinyl-CoA + Dihydrolipoamide-E ⇌ CoA + S-Succinyldihydrolipoamide-E in the cytosol. 2-oxoacid dehydrogenase family protein (EC 2.3.1.61), encoded by eco:b0727.
- 3-Carboxy-1-hydroxypropyl-ThPP + Enzyme N6-(lipoyl)lysine ⇌ TPP + S-Succinyldihydrolipoamide-E in the cytosol. 2-oxoglutarate dehydrogenase E1 component, putative / oxoglutarate decarboxylase, putative / alpha-ketoglutaric dehydrogenase, putative (EC 1.2.4.2), encoded by eco:b0726.
- 2-Oxoglutarate + TPP + H+ → CO2 + 3-Carboxy-1-hydroxypropyl-ThPP in the cytosol. 2-Oxoglutarate Dehydrogenase E1 Component, Putative / Oxoglutarate Decarboxylase, Putative / Alpha-Ketoglutaric Dehydrogenase, Putative (EC 1.2.4.2), encoded by eco:b0726.
- Succinate + Q ⇌ Fumarate + QH2 in the cytosol. Complex_II (EC 1.3.5.1), encoded by lpd:AYR62_15150 or artp:E5206_04625 or eco:b4154 or eco:b4153 or eco:b0723 or lhk:LHK_02418 or eco:b0724 or eco:b0722 or ecf:ECH74115_0813 or eco:b4152 or eco:b4151.
- L-Malate ⇌ H2O + Fumarate in the cytosol. Fumarate Hydratase (EC 4.2.1.2), encoded by eco:b1611 or eco:b1612 or ccv:CCV52592_0433 or eco:b4122.
- NAD + L-Malate ⇌ NADH + Oxaloacetate + H+ in the cytosol. Malate Dehydrogenase (Nad) (EC 1.1.1.299, 1.1.1.37), encoded by eco:b3236.
- H2O + Acetyl-CoA + Oxaloacetate → CoA + H+ + Citrate in the cytosol. Citrate Synthase (EC 2.3.3.1, 2.3.3.16, 2.3.3.3), encoded by eco:b0720.
- Citrate ⇌ H2O + cis-Aconitate in the cytosol. Aconitate Hydratase (EC 4.2.1.3, 4.2.1.4), encoded by eco:b0118 or eco:b1276 or hyf:DTO96_101282 or eco:b0771.
- H2O + cis-Aconitate ⇌ Isocitrate in the cytosol. Aconitate Hydratase, Cytoplasmic, Putative / Citrate Hydro-Lyase/Aconitase, Putative (EC 4.2.1.3), encoded by eco:b0118 or eco:b1276 or hyf:DTO96_101282 or eco:b0771.
- NADP + Isocitrate ⇌ NADPH + H+ + Oxalosuccinate in the cytosol. Isocitrate:Nadp+ Oxidoreductase (EC 1.1.1.42), encoded by ecd:ECDH10B_1208 or eco:b1136.
- H+ + Oxalosuccinate → CO2 + 2-Oxoglutarate in the cytosol. IDH (ambiguous) (EC 1.1.1.42, 4.1.1.-), encoded by ecd:ECDH10B_1208 or eco:b1136.

Genes: ecd:ECDH10B_1208, eco:b1136, cma:Cmaq_1221, eco:b0728, mvn:Mevan_0157, eco:b0729, lpd:AYR62_15150, artp:E5206_04625, eco:b4154, eco:b4153, eco:b0723, lhk:LHK_02418, eco:b0724, eco:b0722, ecf:ECH74115_0813, eco:b4152, eco:b4151, eco:b0726, eco:b0727, eco:b0118, eco:b1276, hyf:DTO96_101282, eco:b0771, eco:b1611, eco:b1612, ccv:CCV52592_0433, eco:b4122, eco:b0720, eco:b3236